One subsystem of Gut microbiome atlas model msp_0789, a genome-scale metabolic model of Prevotella sp. CAG:1185 (metagenomic species pangenome msp_0789): 8 reactions.
The model file names no subsystems; reactions are grouped by the subsystem or pathway that their identifiers have in BiGG, VMH, KEGG or MetaCyc, so a group may be only a fragment of its pathway.

reaction | equation | compartment | EC | gene rule | PMID
(R)-2-Methyl-3-oxopropanoyl-CoA CoA-carbonylmutase | L-methylmalonyl-CoA ⇌ Succinyl-CoA | cytosol | 5.4.99.2 | - | -
L-Leucine:2-oxoglutarate aminotransferase | 2-Oxoglutarate + L-Leucine ⇌ L-Glutamate + 4MOP | cytosol | 2.6.1.42, 2.6.1.6, 2.6.1.67 | - | -
L-Valine:2-oxoglutarate aminotransferase | 2-Oxoglutarate + L-Valine ⇌ L-Glutamate + 3-Methyl-2-oxobutanoate | cytosol | 2.6.1.42, 2.6.1.6 | - | -
L-Isoleucine:2-oxoglutarate aminotransferase | 2-Oxoglutarate + L-Isoleucine ⇌ L-Glutamate + 3MOP | cytosol | 2.6.1.42 | - | -
Propanoyl-CoA:carbon-dioxide ligase (ADP-forming) | ATP + Propionyl-CoA + H2CO3 → ADP + Phosphate + H+ + D-methylmalonyl-CoA | cytosol | 6.4.1.3 | - | -
(R)-2-Methyl-3-oxopropanoyl-CoA 2-epimerase | L-methylmalonyl-CoA ⇌ D-methylmalonyl-CoA | cytosol | 5.1.99.1 | - | -
3-Methylbutanoyl-CoA:(acceptor) 2,3-oxidoreductase | FADH2 + Dimethylacryloyl-CoA → FAD + Isovaleryl-CoA | cytosol | 1.3.99.3, 1.3.99.10 | - | -
3-Methylcrotonoyl-CoA:carbon-dioxide ligase (ADP-forming) | ATP + H2CO3 + Dimethylacryloyl-CoA ⇌ ADP + Phosphate + H+ + 3-Methylglutaconyl-CoA | cytosol | 6.4.1.4 | - | -

Subsystem: Valine, leucine and isoleucine degradation